Path2Models BMID000000141867: alpha-Linolenic acid metabolism
Organism: Bacillus amyloliquefaciens (strain ATCC 23350 / DSM 7 / BCRC 11601 / NBRC 15535 / NRRL B-14393)
3 reactions and 1 gene.
The model assigns no subsystems; reactions are grouped by the KEGG pathway of their KEGG reaction, so a group may be only a fragment of its pathway. Arrows are two-way because the pipeline did not curate directions.

reaction | equation | compartment | EC | gene rule | PMID
MNXR17658_i: R07899 | CoA + OPC4-3-ketoacyl-CoA ⇌ acetyl-CoA(4-) + jasmonoyl-CoA | intracellular | 2.3.1.16 | BAMF_3123 | -
MNXR17654_i: R07895 | CoA + OPC6-3-ketoacyl-CoA ⇌ acetyl-CoA(4-) + OPC4-CoA | intracellular | 2.3.1.16 | BAMF_3123 | -
MNXR17650_i: R07891 | CoA + OPC8-3-ketoacyl-CoA ⇌ acetyl-CoA(4-) + OPC6-CoA | intracellular | 2.3.1.16 | BAMF_3123 | -